One subsystem of Escherichia_coli_str_K_12_substr_MG1655.mat&Lactobacillus_plantarum_JDM1.mat (Aruldoss-Immanuel/Community_model), a genome-scale metabolic model of Escherichia coli: 413 reactions and 408 genes (part 2 of 3).

138. Fatty Acid Transport via Diffusion
   Hexadecanoate (n-C16:0) [e org1] ⇌ Hexadecanoate (n-C16:0) [c org1]

139. hexanesulfonate transport via ABC system
   ATP [c org1] + Water [c org1] + hexanesulfonate [e org1] → ADP [c org1] + proton [c org1] + hexanesulfonate [c org1] + hydrogenphosphate [c org1]
   Genes: 511145.12.peg.967_org1 and 511145.12.peg.968_org1 and 511145.12.peg.970_org1

140. Mercury (Hg+2) ABC transporter
   ATP [c org1] + Water [c org1] + Hg2+ [c org1] → ADP [c org1] + proton [c org1] + Hg2+ [e org1] + hydrogenphosphate [c org1]
   Genes: 511145.12.peg.3568_org1 or 511145.12.peg.505_org1

141. L-histidine transport via ABC system
   ATP [c org1] + Water [c org1] + L-histidine [e org1] → ADP [c org1] + proton [c org1] + L-histidine [c org1] + hydrogenphosphate [c org1]
   Genes: 511145.12.peg.2401_org1 and 511145.12.peg.2402_org1 and 511145.12.peg.2403_org1 and 511145.12.peg.2404_org1

142. 3- (3-Hydroxyphenyl)Propionate Transport via Proton Symport, Reversible into Caco 2 Cells
   3-(3-hydroxy-phenyl)propionate [e org1] + proton [e org1] ⇌ 3-(3-hydroxy-phenyl)propionate [c org1] + proton [c org1]

143. Hypoxanthine transport irreversible
   Hypoxanthine [e org1] → Hypoxanthine [c org1]
   Genes: 511145.12.peg.2977_org1 or 511145.12.peg.3786_org1 or 511145.12.peg.3837_org1

144. L-idonate transport via proton symport, reversible
   proton [e org1] + L-Idonate [e org1] ⇌ proton [c org1] + L-Idonate [c org1]
   Genes: 511145.12.peg.4396_org1

145. L-isoleucine transport via ABC system
   ATP [c org1] + Water [c org1] + L-isoleucine [e org1] → ADP [c org1] + proton [c org1] + L-isoleucine [c org1] + hydrogenphosphate [c org1]
   Genes: 511145.12.peg.3552_org1 and 511145.12.peg.3553_org1 and 511145.12.peg.3554_org1 and 511145.12.peg.3555_org1 and 511145.12.peg.3559_org1

146. L-isoleucine reversible transport via proton symport
   proton [e org1] + L-isoleucine [e org1] ⇌ proton [c org1] + L-isoleucine [c org1]
   Genes: 511145.12.peg.417_org1

147. Indole transport via proton symport, reversible
   proton [e org1] + Indole [e org1] ⇌ proton [c org1] + Indole [c org1]

148. Inosine Transport in via Proton Symport, Reversible
   proton [e org1] + Inosine [e org1] ⇌ proton [c org1] + Inosine [c org1]
   Genes: 511145.12.peg.2490_org1 or 511145.12.peg.3060_org1

149. isethionate transport via ABC system
   ATP [c org1] + Water [c org1] + Isethionic acid [e org1] → ADP [c org1] + proton [c org1] + Isethionic acid [c org1] + hydrogenphosphate [c org1]
   Genes: 511145.12.peg.967_org1 and 511145.12.peg.968_org1 and 511145.12.peg.970_org1

150. lactose transport via ABC system (import)
   ATP [c org1] + Water [c org1] + Lactose [e org1] → ADP [c org1] + proton [c org1] + Lactose [c org1] + hydrogenphosphate [c org1]

151. Lactose transport via proton symport
   proton [e org1] + Lactose [e org1] ⇌ proton [c org1] + Lactose [c org1]
   Genes: 511145.12.peg.351_org1

152. L-cysteate transport via ABC system
   L-cysteate(1-) [e org1] + ATP [c org1] + Water [c org1] → L-cysteate(1-) [c org1] + ADP [c org1] + proton [c org1] + hydrogenphosphate [c org1]
   Genes: 511145.12.peg.967_org1 and 511145.12.peg.968_org1 and 511145.12.peg.970_org1

153. L-leucine transport via ABC system
   ATP [c org1] + Water [c org1] + L-leucine [e org1] → ADP [c org1] + proton [c org1] + L-leucine [c org1] + hydrogenphosphate [c org1]
   Genes: 511145.12.peg.3552_org1 and 511145.12.peg.3553_org1 and 511145.12.peg.3554_org1 and 511145.12.peg.3555_org1 and 511145.12.peg.3556_org1 and 511145.12.peg.3559_org1

154. L-leucine reversible transport via proton symport
   proton [e org1] + L-leucine [e org1] ⇌ proton [c org1] + L-leucine [c org1]
   Genes: 511145.12.peg.417_org1

155. L-Lactate Reversible Transport via Proton Symport
   proton [e org1] + (S)-lactate [e org1] ⇌ proton [c org1] + (S)-lactate [c org1]
   Genes: 511145.12.peg.3722_org1

156. na1[c]/malate symporter
   (S)-malate(2-) [e org1] + Sodium [e org1] ⇌ (S)-malate(2-) [c org1] + Sodium [c org1]
   Genes: 511145.12.peg.796_org1

157. maltohexaose transport via ABC system
   ATP [c org1] + Water [c org1] + Maltohexaose [e org1] → ADP [c org1] + proton [c org1] + Maltohexaose [c org1] + hydrogenphosphate [c org1]
   Genes: 511145.12.peg.3843_org1 or (511145.12.peg.4147_org1 and 511145.12.peg.4148_org1 and 511145.12.peg.4149_org1 and 511145.12.peg.4150_org1 and 511145.12.peg.4151_org1)

158. Maltotriose transport via ABC system
   ATP [c org1] + Water [c org1] + maltotriose [e org1] → ADP [c org1] + proton [c org1] + maltotriose [c org1] + hydrogenphosphate [c org1]
   Genes: 511145.12.peg.3843_org1 or (511145.12.peg.4147_org1 and 511145.12.peg.4148_org1 and 511145.12.peg.4149_org1 and 511145.12.peg.4150_org1 and 511145.12.peg.4151_org1)

159. maltose transport via ABC system
   ATP [c org1] + Water [c org1] + Maltose [e org1] → ADP [c org1] + proton [c org1] + Maltose [c org1] + hydrogenphosphate [c org1]
   Genes: (511145.12.peg.1374_org1 and 511145.12.peg.1375_org1) or 511145.12.peg.3843_org1 or (511145.12.peg.4147_org1 and 511145.12.peg.4148_org1 and 511145.12.peg.4149_org1 and 511145.12.peg.4150_org1 and 511145.12.peg.4151_org1)

160. maltose transport via PEP:Pyr PTS
   Maltose [e org1] + Phosphoenolpyruvate [c org1] → Maltose 6-phosphate [c org1] + pyruvate [c org1]
   Genes: (511145.12.peg.1692_org1 and 511145.12.peg.2481_org1) or (511145.12.peg.1692_org1 and 511145.12.peg.2510_org1) or (511145.12.peg.1692_org1 and 511145.12.peg.4069_org1) or (511145.12.peg.2481_org1 and 511145.12.peg.2510_org1 and 511145.12.peg.3804_org1 and 511145.12.peg.3805_org1 and 511145.12.peg.4069_org1) or (511145.12.peg.2481_org1 and 511145.12.peg.3804_org1 and 511145.12.peg.3805_org1) or (511145.12.peg.2510_org1 and 511145.12.peg.3804_org1 and 511145.12.peg.3805_org1) or (511145.12.peg.3804_org1 and 511145.12.peg.3805_org1 and 511145.12.peg.4069_org1) or 511145.12.peg.3843_org1 or 511145.12.peg.4151_org1

161. L malate transport in via proton symport
   proton [e org1] + (S)-malate(2-) [e org1] → proton [c org1] + (S)-malate(2-) [c org1]
   Genes: 511145.12.peg.796_org1

162. Mannose-6-phosphate transport via phosphate antiport
   D-Mannose 6-phosphate [e org1] + 2 hydrogenphosphate [c org1] → D-Mannose 6-phosphate [c org1] + 2 hydrogenphosphate [e org1]
   Genes: 511145.12.peg.3788_org1

163. mannotriose transport via ABC transporter
   ATP [c org1] + Water [c org1] + mannotriose (beta-1,4) [e org1] → ADP [c org1] + proton [c org1] + mannotriose (beta-1,4) [c org1] + hydrogenphosphate [c org1]

164. mannose transport via ABC transporter
   ATP [c org1] + Water [c org1] + D-Mannose [e org1] → ADP [c org1] + proton [c org1] + D-Mannose [c org1] + hydrogenphosphate [c org1]

165. D-mannose transport via PEP:Pyr PTS
   D-Mannose [e org1] + Phosphoenolpyruvate [c org1] → D-Mannose 6-phosphate [c org1] + pyruvate [c org1]
   Genes: (511145.12.peg.1894_org1 and 511145.12.peg.1895_org1 and 511145.12.peg.1896_org1 and 511145.12.peg.4069_org1) or (511145.12.peg.1894_org1 and 511145.12.peg.1895_org1 and 511145.12.peg.2481_org1) or (511145.12.peg.1894_org1 and 511145.12.peg.1895_org1 and 511145.12.peg.2510_org1)

166. melibiose transport via ABC system (import)
   ATP [c org1] + Water [c org1] + Melibiose [e org1] → ADP [c org1] + proton [c org1] + Melibiose [c org1] + hydrogenphosphate [c org1]

167. Melibiose transport in via symport, reversible
   proton [e org1] + Melibiose [e org1] ⇌ proton [c org1] + Melibiose [c org1]
   Genes: 511145.12.peg.4251_org1

168. L-methionyl-L-alanine transport via ABC system
   ATP [c org1] + Water [c org1] + L-methionyl-L-alanine [e org1] → ADP [c org1] + proton [c org1] + L-methionyl-L-alanine [c org1] + hydrogenphosphate [c org1]
   Genes: (511145.12.peg.1293_org1 and 511145.12.peg.1295_org1 and 511145.12.peg.1296_org1 and 511145.12.peg.1297_org1) or 511145.12.peg.1554_org1 or 511145.12.peg.2267_org1 or 511145.12.peg.3657_org1 or 511145.12.peg.463_org1 or 511145.12.peg.857_org1

169. D-methionine transport via ABC system
   ATP [c org1] + Water [c org1] + D-Methionine [e org1] → ADP [c org1] + proton [c org1] + D-Methionine [c org1] + hydrogenphosphate [c org1]
   Genes: (511145.12.peg.205_org1 and 511145.12.peg.206_org1) or (511145.12.peg.206_org1 and 511145.12.peg.3781_org1)

170. L-methionine S-oxide transport via ABC system
   ATP [c org1] + Water [c org1] + L-Methionine Sulfoxide [e org1] → ADP [c org1] + proton [c org1] + L-Methionine Sulfoxide [c org1] + hydrogenphosphate [c org1]
   Genes: (511145.12.peg.205_org1 and 511145.12.peg.206_org1) or (511145.12.peg.206_org1 and 511145.12.peg.3781_org1)

171. L-methionine-S-oxide reductase, reversible
   L-Methionine Sulfoxide + Reduced thioredoxin ⇌ Water + L-methionine + Oxidized thioredoxin  (c org1)
   Genes: 511145.12.peg.4351_org1

172. L-methionine R-oxide transport via ABC system
   ATP [c org1] + Water [c org1] + L-methionine-R-sulfoxide [e org1] → ADP [c org1] + proton [c org1] + L-methionine-R-sulfoxide [c org1] + hydrogenphosphate [c org1]
   Genes: (511145.12.peg.205_org1 and 511145.12.peg.206_org1) or (511145.12.peg.206_org1 and 511145.12.peg.3781_org1)

173. L-methionine transport via ABC system
   ATP [c org1] + Water [c org1] + L-methionine [e org1] → ADP [c org1] + proton [c org1] + L-methionine [c org1] + hydrogenphosphate [c org1]
   Genes: (511145.12.peg.205_org1 and 511145.12.peg.206_org1) or (511145.12.peg.206_org1 and 511145.12.peg.3781_org1)

174. mannitol transport via PEP:Pyr PTS
   D-Mannitol [e org1] + Phosphoenolpyruvate [c org1] → D-Mannitol 1-phosphate [c org1] + pyruvate [c org1]
   Genes: (511145.12.peg.2481_org1 and 511145.12.peg.3717_org1) or (511145.12.peg.2510_org1 and 511145.12.peg.3717_org1) or (511145.12.peg.3717_org1 and 511145.12.peg.4069_org1)

175. manganese transport in via proton symport
   proton [e org1] + Mn2+ [e org1] → proton [c org1] + Mn2+ [c org1]
   Genes: 511145.12.peg.2489_org1

176. MOPS transport via ABC system
   ATP [c org1] + Water [c org1] + 3-(n-Morpholino)Propanesulfonic Acid [e org1] → ADP [c org1] + proton [c org1] + 3-(n-Morpholino)Propanesulfonic Acid [c org1] + hydrogenphosphate [c org1]
   Genes: 511145.12.peg.967_org1 and 511145.12.peg.968_org1 and 511145.12.peg.970_org1

177. methanesulfonate transport via ABC system (periplasm)
   ATP [c org1] + Water [c org1] + methanesulfonate [e org1] → ADP [c org1] + proton [c org1] + methanesulfonate [c org1] + hydrogenphosphate [c org1]
   Genes: 511145.12.peg.967_org1 and 511145.12.peg.968_org1 and 511145.12.peg.970_org1

178. Nicotinic acid transport by proton symport reversible
   proton [c org1] + Nicotinate [c org1] ⇌ proton [e org1] + Nicotinate [e org1]

179. sodium transport out via proton antiport
   proton [e org1] + Sodium [c org1] → proton [c org1] + Sodium [e org1]
   Genes: 511145.12.peg.16_org1

180. Transport of Ammonium ion
   Ammonium [e org1] ⇌ Ammonium [c org1]
   Genes: 511145.12.peg.470_org1

181. NMN permease
   NMN [e org1] → NMN [c org1]
   Genes: 511145.12.peg.776_org1

182. nitrate transport in via proton symport
   proton [e org1] + Nitrate [e org1] → proton [c org1] + Nitrate [c org1]
   Genes: 511145.12.peg.1275_org1 or 511145.12.peg.1535_org1

183. O2 Transport (Diffusion)
   O2 [e org1] ⇌ O2 [c org1]

184. Octadecanoate transport via proton symport
   proton [e org1] + octadecanoate (n-C18:0) [e org1] → proton [c org1] + octadecanoate (n-C18:0) [c org1]
   Genes: 511145.12.peg.2440_org1

185. Fatty Acid Transport via Diffusion
   octadecanoate (n-C18:0) [e org1] ⇌ octadecanoate (n-C18:0) [c org1]

186. phenylacetate transport in via proton symporter
   proton [e org1] + phenylacetate [e org1] ⇌ proton [c org1] + phenylacetate [c org1]

187. Lead (Pb+2) ABC transporter
   ATP [c org1] + Water [c org1] + Lead [c org1] → ADP [c org1] + proton [c org1] + Lead [e org1] + hydrogenphosphate [c org1]
   Genes: 511145.12.peg.3568_org1 or 511145.12.peg.505_org1

188. L-phenylalanine reversible transport via proton symport
   proton [e org1] + L-phenylalanine [e org1] ⇌ proton [c org1] + L-phenylalanine [c org1]
   Genes: 511145.12.peg.114_org1 and 511145.12.peg.600_org1

189. phosphate transport via ABC system
   ATP [c org1] + Water [c org1] + hydrogenphosphate [e org1] → ADP [c org1] + proton [c org1] + 2 hydrogenphosphate [c org1]
   Genes: 511145.12.peg.3849_org1 and 511145.12.peg.3850_org1 and 511145.12.peg.3851_org1 and 511145.12.peg.3852_org1

190. Transport of Orthophosphate
   proton [e org1] + hydrogenphosphate [e org1] ⇌ proton [c org1] + hydrogenphosphate [c org1]
   Genes: 511145.12.peg.3082_org1 or 511145.12.peg.3594_org1

191. PIt7ir
   3 Sodium [e org1] + hydrogenphosphate [e org1] → 3 Sodium [c org1] + hydrogenphosphate [c org1]
   Genes: 511145.12.peg.4133_org1

192. Pantothenate sodium symporter
   Sodium [e org1] + (R)-Pantothenate [e org1] → Sodium [c org1] + (R)-Pantothenate [c org1]
   Genes: 511145.12.peg.3357_org1

193. Diphosphate export via proton symport
   proton [c org1] + Diphosphate [c org1] → proton [e org1] + Diphosphate [e org1]
   Genes: 511145.12.peg.3082_org1 or 511145.12.peg.3594_org1

194. 3-phenylpropionate transport via proton symport, reversible
   proton [e org1] + Phenylpropanoate [e org1] ⇌ proton [c org1] + Phenylpropanoate [c org1]
   Genes: 511145.12.peg.2637_org1

195. Transport of Pyridoxamine via Diffusion
   Pyridoxamine [e org1] ⇌ Pyridoxamine [c org1]
   Genes: 511145.12.peg.1691_org1 or 511145.12.peg.2497_org1

196. Transport of Pyridoxine via Diffusion
   Pyridoxine [e org1] ⇌ Pyridoxine [c org1]
   Genes: 511145.12.peg.1691_org1 or 511145.12.peg.2497_org1

197. Transport of Pyridoxal
   Pyridoxal [e org1] ⇌ Pyridoxal [c org1]
   Genes: 511145.12.peg.1691_org1 or 511145.12.peg.2497_org1

198. L-rhamnose transport via proton symport
   proton [e org1] + L-Rhamnose [e org1] ⇌ proton [c org1] + L-Rhamnose [c org1]
   Genes: 511145.12.peg.4023_org1

199. salicin transport via PEP:Pyr PTS
   Phosphoenolpyruvate [c org1] + Salicin [e org1] → pyruvate [c org1] + Salicin 6-phosphate [c org1]
   Genes: (511145.12.peg.2481_org1 and 511145.12.peg.3845_org1) or (511145.12.peg.2510_org1 and 511145.12.peg.3845_org1) or (511145.12.peg.3845_org1 and 511145.12.peg.4069_org1)

200. D sorbitol transport via PEPPyr PTS
   Phosphoenolpyruvate [c org1] + D-glucitol [e org1] → pyruvate [c org1] + D-Sorbitol 6-phosphate [c org1]
   Genes: (511145.12.peg.2481_org1 and 511145.12.peg.2793_org1 and 511145.12.peg.2794_org1 and 511145.12.peg.2795_org1) or (511145.12.peg.2510_org1 and 511145.12.peg.2793_org1 and 511145.12.peg.2794_org1 and 511145.12.peg.2795_org1) or (511145.12.peg.2793_org1 and 511145.12.peg.2794_org1 and 511145.12.peg.2795_org1 and 511145.12.peg.4069_org1)

201. L-serine reversible transport via proton symport
   proton [e org1] + L-serine [e org1] ⇌ proton [c org1] + L-serine [c org1]
   Genes: 511145.12.peg.2896_org1 or 511145.12.peg.2943_org1 or 511145.12.peg.3205_org1 or 511145.12.peg.3651_org1 or 511145.12.peg.4340_org1

202. spermidine transport via ABC system
   ATP [c org1] + Water [c org1] + Spermidine [e org1] → ADP [c org1] + proton [c org1] + hydrogenphosphate [c org1] + Spermidine [c org1]
   Genes: (511145.12.peg.1169_org1 and 511145.12.peg.1170_org1 and 511145.12.peg.1171_org1 and 511145.12.peg.1172_org1 and 511145.12.peg.883_org1 and 511145.12.peg.884_org1 and 511145.12.peg.885_org1) or (511145.12.peg.1505_org1 and 511145.12.peg.1506_org1 and 511145.12.peg.1507_org1 and 511145.12.peg.1508_org1 and 511145.12.peg.883_org1 and 511145.12.peg.884_org1 and 511145.12.peg.885_org1)

203. sucrose transport via PEP:Pyr PTS
   Phosphoenolpyruvate [c org1] + Sucrose [e org1] → pyruvate [c org1] + Sucrose 6-phosphate [c org1]
   Genes: (511145.12.peg.2481_org1 and 511145.12.peg.2524_org1) or (511145.12.peg.2510_org1 and 511145.12.peg.2524_org1) or (511145.12.peg.2524_org1 and 511145.12.peg.4069_org1)

204. sulfoacetate transport via ABC system
   ATP [c org1] + Water [c org1] + sulfoacetate [e org1] → ADP [c org1] + proton [c org1] + hydrogenphosphate [c org1] + sulfoacetate [c org1]
   Genes: 511145.12.peg.967_org1 and 511145.12.peg.968_org1 and 511145.12.peg.970_org1

205. taurine transport via ABC system
   ATP [c org1] + Water [c org1] + Taurine [e org1] → ADP [c org1] + proton [c org1] + hydrogenphosphate [c org1] + Taurine [c org1]
   Genes: (511145.12.peg.376_org1 and 511145.12.peg.377_org1 and 511145.12.peg.378_org1) or (511145.12.peg.967_org1 and 511145.12.peg.968_org1 and 511145.12.peg.970_org1)

206. Thymidine Transport in via Proton Symport Reversible
   proton [e org1] + Thymidine [e org1] ⇌ proton [c org1] + Thymidine [c org1]
   Genes: 511145.12.peg.2490_org1 or 511145.12.peg.3060_org1

207. Thymidine Transport in via Sodium Symport
   Sodium [e org1] + Thymidine [e org1] → Sodium [c org1] + Thymidine [c org1]
   Genes: 511145.12.peg.2246_org1

208. thiamine transport via ABC system
   ATP [c org1] + Water [c org1] + Thiamin [e org1] → ADP [c org1] + proton [c org1] + hydrogenphosphate [c org1] + Thiamin [c org1]
   Genes: 511145.12.peg.68_org1 and 511145.12.peg.69_org1 and 511145.12.peg.70_org1

209. L-threonine reversible transport via proton symport
   proton [e org1] + L-threonine [e org1] ⇌ proton [c org1] + L-threonine [c org1]
   Genes: 511145.12.peg.3210_org1

210. trehalose transport via PEP:Pyr PTS
   Phosphoenolpyruvate [c org1] + Trehalose [e org1] → pyruvate [c org1] + alpha,alpha-Trehalose 6-phosphate [c org1]
   Genes: (511145.12.peg.2481_org1 and 511145.12.peg.4372_org1) or (511145.12.peg.2510_org1 and 511145.12.peg.4372_org1) or (511145.12.peg.4069_org1 and 511145.12.peg.4372_org1)

211. L-tryptophan reversible transport via proton symport
   proton [e org1] + L-tryptophan [e org1] ⇌ proton [c org1] + L-tryptophan [c org1]
   Genes: 511145.12.peg.114_org1 or 511145.12.peg.3256_org1 or 511145.12.peg.3832_org1

212. thiosulfate transport via ABC system
   ATP [c org1] + Water [c org1] + thiosulfate(2-) [e org1] → ADP [c org1] + proton [c org1] + hydrogenphosphate [c org1] + thiosulfate(2-) [c org1]
   Genes: 511145.12.peg.2517_org1 and 511145.12.peg.2520_org1

213. Tetradecanoate transport via proton symport
   proton [e org1] + tetradecanoate (n-C14:0) [e org1] → proton [c org1] + tetradecanoate (n-C14:0) [c org1]
   Genes: 511145.12.peg.2440_org1

214. Tetradecanoate (Transport)
   tetradecanoate (n-C14:0) [e org1] ⇌ tetradecanoate (n-C14:0) [c org1]

215. Tyramine transport in via proton symport reversible
   proton [e org1] + tyraminium [e org1] ⇌ proton [c org1] + tyraminium [c org1]

216. L-tyrosine reversible transport via proton symport
   proton [e org1] + L-tyrosine [e org1] ⇌ proton [c org1] + L-tyrosine [c org1]
   Genes: 511145.12.peg.114_org1 or 511145.12.peg.1990_org1

217. uracil transport in via proton symport
   proton [e org1] + uracil [e org1] → proton [c org1] + uracil [c org1]
   Genes: 511145.12.peg.1044_org1 or 511145.12.peg.2593_org1

218. Urea Transport via Facilitate Diffusion
   Urea [e org1] ⇌ Urea [c org1]

219. uridine transport in via proton symport
   proton [e org1] + Uridine [e org1] → proton [c org1] + Uridine [c org1]
   Genes: 511145.12.peg.2490_org1 or 511145.12.peg.3060_org1

220. Uridine Transport in via Sodium Symport
   Sodium [e org1] + Uridine [e org1] → Sodium [c org1] + Uridine [c org1]
   Genes: 511145.12.peg.2246_org1

221. L-valine transport via ABC system
   ATP [c org1] + Water [c org1] + L-valine [e org1] → ADP [c org1] + proton [c org1] + hydrogenphosphate [c org1] + L-valine [c org1]
   Genes: 511145.12.peg.3552_org1 and 511145.12.peg.3553_org1 and 511145.12.peg.3554_org1 and 511145.12.peg.3555_org1 and 511145.12.peg.3559_org1

222. L-valine reversible transport via proton symport
   proton [e org1] + L-valine [e org1] ⇌ proton [c org1] + L-valine [c org1]
   Genes: 511145.12.peg.417_org1

223. xanthine transport in via proton symport
   proton [e org1] + Xanthine [e org1] → proton [c org1] + Xanthine [c org1]
   Genes: 511145.12.peg.2980_org1 or 511145.12.peg.3774_org1

224. Xanthosine transport via proton symport (periplasm)
   proton [e org1] + xanthosine [e org1] ⇌ proton [c org1] + xanthosine [c org1]
   Genes: 511145.12.peg.2499_org1

225. D-xylose transport via ABC system
   ATP [c org1] + Water [c org1] + aldehydo-D-xylose [e org1] → ADP [c org1] + proton [c org1] + hydrogenphosphate [c org1] + aldehydo-D-xylose [c org1]
   Genes: 511145.12.peg.3681_org1 and 511145.12.peg.3682_org1 and 511145.12.peg.3683_org1

226. D-Xylose Reversible Transport
   aldehydo-D-xylose [e org1] ⇌ aldehydo-D-xylose [c org1]
   Genes: 511145.12.peg.274_org1 or 511145.12.peg.2939_org1 or 511145.12.peg.3036_org1 or 511145.12.peg.3777_org1 or 511145.12.peg.4146_org1

227. zinc transport via ABC system
   ATP [c org1] + Water [c org1] + Zinc [e org1] → ADP [c org1] + proton [c org1] + hydrogenphosphate [c org1] + Zinc [c org1]
   Genes: 511145.12.peg.1936_org1 and 511145.12.peg.1937_org1 and 511145.12.peg.1938_org1

228. Major Facilitator (Mfs) Tcdb:2.A.18.6.3
   L-glutamate(1-) [e org1] + Sodium [e org1] → L-glutamate(1-) [c org1] + Sodium [c org1]
   Genes: 511145.12.peg.3773_org1

229. Major Facilitator(MFS) TCDB:2.A.1.14.6
   Chloride [e org1] ⇌ Chloride [c org1]
   Genes: 511145.12.peg.2487_org1

230. 1,2 diacylglycerol transport (extracellular to cytoplasm, n-C18:0)
   1,2-Diacyl-sn-glycerol (dioctadecanoyl, n-C18:0) [e org2] → 1,2-Diacyl-sn-glycerol (dioctadecanoyl, n-C18:0) [c org2]

231. 1,3-propanediol transporter via diffusion
   Propane-1,3-diol [e org2] ⇌ Propane-1,3-diol [c org2]

232. 3-Hydroxyphenylacetate transport in via proton symport reversible
   3-Hydroxyphenylacetate [e org2] + proton [e org2] ⇌ 3-Hydroxyphenylacetate [c org2] + proton [c org2]

233. (3,4-dihydroxyphenyl)acetate transport in via proton symport reversible
   (3,4-dihydroxyphenyl)acetate [e org2] + proton [e org2] ⇌ (3,4-dihydroxyphenyl)acetate [c org2] + proton [c org2]

234. 4-aminobenzoic acid transport via proton symport
   4-Aminobenzoate [e org2] + proton [e org2] → 4-Aminobenzoate [c org2] + proton [c org2]

235. Transport of 4-Aminobutyrate  via Proton Symport, Reversible
   4-Aminobutanoate [e org2] + proton [e org2] ⇌ 4-Aminobutanoate [c org2] + proton [c org2]

236. Acetaldehyde Reversible Transport
   acetaldehyde [e org2] ⇌ acetaldehyde [c org2]

237. N-Acetyl-D-glucosamine transport via PEP:Pyr PTS
   N-acetyl-D-glucosamine [e org2] + Phosphoenolpyruvate [c org2] → N-acetyl-D-glucosamine 6-phosphate(2-) [c org2] + pyruvate [c org2]
   Genes: (644042.15.peg.2101_org2 or 644042.15.peg.2982_org2 or 644042.15.peg.2457_org2) and 644042.15.peg.1100_org2 and (644042.15.peg.2101_org2 or 644042.15.peg.2982_org2 or 644042.15.peg.2457_org2)

238. Acetate Reversible Transport via Proton Symport
   acetate [e org2] + proton [e org2] ⇌ acetate [c org2] + proton [c org2]

239. 2-oxoglutarate reversible transport via symport
   2-Oxoglutarate [e org2] + proton [e org2] ⇌ 2-Oxoglutarate [c org2] + proton [c org2]
   Genes: 644042.15.peg.914_org2

240. L-alanyl-L-aspartate transport via ABC system
   L-alanyl-L-aspartate [e org2] + ATP [c org2] + Water [c org2] → ADP [c org2] + L-alanyl-L-aspartate [c org2] + proton [c org2] + hydrogenphosphate [c org2]
   Genes: 644042.15.peg.1093_org2 or (644042.15.peg.17_org2 or 644042.15.peg.659_org2 or 644042.15.peg.1090_org2 or 644042.15.peg.186_org2 or 644042.15.peg.187_org2 or 644042.15.peg.97_org2 or 644042.15.peg.3045_org2) or 644042.15.peg.1094_org2 or 644042.15.peg.1092_org2

241. L-alanyl-L-glutamine transport via ABC system
   L-alanyl-L-glutamine [e org2] + ATP [c org2] + Water [c org2] → ADP [c org2] + L-alanyl-L-glutamine [c org2] + proton [c org2] + hydrogenphosphate [c org2]
   Genes: 644042.15.peg.1093_org2 or (644042.15.peg.17_org2 or 644042.15.peg.659_org2 or 644042.15.peg.1090_org2 or 644042.15.peg.186_org2 or 644042.15.peg.187_org2 or 644042.15.peg.97_org2 or 644042.15.peg.3045_org2) or 644042.15.peg.1094_org2 or 644042.15.peg.1092_org2

242. L-alanyl-L-glutamate transport via ABC system
   L-alanyl-L-glutamate [e org2] + ATP [c org2] + Water [c org2] → ADP [c org2] + L-alanyl-L-glutamate [c org2] + proton [c org2] + hydrogenphosphate [c org2]
   Genes: 644042.15.peg.1093_org2 or (644042.15.peg.17_org2 or 644042.15.peg.659_org2 or 644042.15.peg.1090_org2 or 644042.15.peg.186_org2 or 644042.15.peg.187_org2 or 644042.15.peg.97_org2 or 644042.15.peg.3045_org2) or 644042.15.peg.1094_org2 or 644042.15.peg.1092_org2

243. L-alanylglycine transport via ABC system
   L-alanylglycine [e org2] + ATP [c org2] + Water [c org2] → ADP [c org2] + L-alanylglycine [c org2] + proton [c org2] + hydrogenphosphate [c org2]
   Genes: 644042.15.peg.1093_org2 or (644042.15.peg.17_org2 or 644042.15.peg.659_org2 or 644042.15.peg.1090_org2 or 644042.15.peg.186_org2 or 644042.15.peg.187_org2 or 644042.15.peg.97_org2 or 644042.15.peg.3045_org2) or 644042.15.peg.1094_org2 or 644042.15.peg.1092_org2

244. L-alanyl-L-histidine transport via ABC system
   L-alanyl-L-histidine [e org2] + ATP [c org2] + Water [c org2] → ADP [c org2] + L-alanyl-L-histidine [c org2] + proton [c org2] + hydrogenphosphate [c org2]
   Genes: 644042.15.peg.1093_org2 or (644042.15.peg.17_org2 or 644042.15.peg.659_org2 or 644042.15.peg.1090_org2 or 644042.15.peg.186_org2 or 644042.15.peg.187_org2 or 644042.15.peg.97_org2 or 644042.15.peg.3045_org2) or 644042.15.peg.1094_org2 or 644042.15.peg.1092_org2

245. L-alanyl-L-leucine transport via ABC system
   L-alanyl-L-leucine [e org2] + ATP [c org2] + Water [c org2] → ADP [c org2] + L-alanyl-L-leucine [c org2] + proton [c org2] + hydrogenphosphate [c org2]
   Genes: 644042.15.peg.1093_org2 or (644042.15.peg.17_org2 or 644042.15.peg.659_org2 or 644042.15.peg.1090_org2 or 644042.15.peg.186_org2 or 644042.15.peg.187_org2 or 644042.15.peg.97_org2 or 644042.15.peg.3045_org2) or 644042.15.peg.1094_org2 or 644042.15.peg.1092_org2

246. L-alanyl-L-threonine transport via ABC system
   L-alanyl-L-threonine [e org2] + ATP [c org2] + Water [c org2] → ADP [c org2] + L-alanyl-L-threonine [c org2] + proton [c org2] + hydrogenphosphate [c org2]
   Genes: 644042.15.peg.1093_org2 or (644042.15.peg.17_org2 or 644042.15.peg.659_org2 or 644042.15.peg.1090_org2 or 644042.15.peg.186_org2 or 644042.15.peg.187_org2 or 644042.15.peg.97_org2 or 644042.15.peg.3045_org2) or 644042.15.peg.1094_org2 or 644042.15.peg.1092_org2

247. L-Alanine Reversible Transport via Proton Symport
   L-alanine [e org2] + proton [e org2] ⇌ L-alanine [c org2] + proton [c org2]

248. Allatoin transport in via proton symport
   Allantoin [e org2] + proton [e org2] ⇌ Allantoin [c org2] + proton [c org2]
   Genes: 644042.15.peg.2801_org2

249. arbutin transport via PEP:Pyr PTS
   Arbutin [e org2] + Phosphoenolpyruvate [c org2] → Arbutin 6-phosphate [c org2] + pyruvate [c org2]
   Genes: (644042.15.peg.2902_org2 or 644042.15.peg.2915_org2 or 644042.15.peg.769_org2 or 644042.15.peg.751_org2 or 644042.15.peg.2678_org2) and 644042.15.peg.1100_org2 and (644042.15.peg.2902_org2 or 644042.15.peg.2915_org2 or 644042.15.peg.769_org2 or 644042.15.peg.751_org2 or 644042.15.peg.2678_org2) and (644042.15.peg.2902_org2 or 644042.15.peg.2915_org2 or 644042.15.peg.769_org2 or 644042.15.peg.751_org2 or 644042.15.peg.2678_org2)

250. L-arabinose transport via ABC system
   L-arabinose [e org2] + ATP [c org2] + Water [c org2] → ADP [c org2] + L-arabinose [c org2] + proton [c org2] + hydrogenphosphate [c org2]
   Genes: 644042.15.peg.3001_org2 or (644042.15.peg.3008_org2 and 644042.15.peg.3007_org2 and 644042.15.peg.3009_org2)

251. L-arabinose transport via proton symport
   L-arabinose [e org2] + proton [e org2] ⇌ L-arabinose [c org2] + proton [c org2]
   Genes: 644042.15.peg.2941_org2

252. L-asparagine reversible transport via proton symport
   L-asparagine [e org2] + proton [e org2] ⇌ L-asparagine [c org2] + proton [c org2]

253. L-aspartate reversible transport via proton symport
   L-aspartate(1-) [e org2] + proton [e org2] ⇌ L-aspartate(1-) [c org2] + proton [c org2]

254. Biotin transport via ABC system
   ATP [c org2] + Biotin [e org2] + Water [c org2] → ADP [c org2] + Biotin [c org2] + proton [c org2] + hydrogenphosphate [c org2]
   Genes: 644042.15.peg.298_org2

255. Calcium transport via proton antiport, irreversible
   calcium(2+) [e org2] + proton [c org2] → calcium(2+) [c org2] + proton [e org2]

256. cadmium transport out via ABC system
   ATP [c org2] + Cadmium [c org2] + Water [c org2] → ADP [c org2] + Cadmium [e org2] + proton [c org2] + hydrogenphosphate [c org2]
   Genes: 644042.15.peg.2792_org2 or 644042.15.peg.2519_org2

257. cadmium transport out via antiport, reversible
   Cadmium [c org2] + proton [e org2] + potassium [e org2] ⇌ Cadmium [e org2] + proton [c org2] + potassium [c org2]
   Genes: 644042.15.peg.2734_org2

258. potassium transport via uniport reversible (facilitated diffusion)
   potassium [e org2] ⇌ potassium [c org2]
   Genes: 644042.15.peg.1944_org2

259. potassium proton antiporter irreversible
   proton [e org2] + potassium [c org2] → proton [c org2] + potassium [e org2]
   Genes: 644042.15.peg.1868_org2 or 644042.15.peg.1867_org2

260. ZN2t4
   proton [e org2] + potassium [e org2] + Zinc [c org2] ⇌ proton [c org2] + potassium [c org2] + Zinc [e org2]
   Genes: 644042.15.peg.2734_org2

261. zinc transport via ABC system
   ATP [c org2] + Water [c org2] + Zinc [e org2] → ADP [c org2] + proton [c org2] + hydrogenphosphate [c org2] + Zinc [c org2]
   Genes: 644042.15.peg.396_org2 and (644042.15.peg.2501_org2 or 644042.15.peg.2747_org2) and 644042.15.peg.397_org2

262. cellobiose transport via PEPPyr PTS
   cellobiose [e org2] + Phosphoenolpyruvate [c org2] → 6-Phospho-beta-D-glucosyl-(1,4)-D-glucose [c org2] + pyruvate [c org2]
   Genes: (644042.15.peg.1195_org2 or 644042.15.peg.2492_org2 or 644042.15.peg.2306_org2) or ((644042.15.peg.2493_org2 or 644042.15.peg.1027_org2 or 644042.15.peg.252_org2 or 644042.15.peg.2592_org2 or 644042.15.peg.2897_org2 or 644042.15.peg.369_org2 or 644042.15.peg.372_org2 or 644042.15.peg.1196_org2) and (644042.15.peg.2305_org2 or 644042.15.peg.1194_org2))

263. L-cysteinylglycine transport via ABC system
   ATP [c org2] + L-cysteinylglycine [e org2] + Water [c org2] → ADP [c org2] + L-cysteinylglycine [c org2] + proton [c org2] + hydrogenphosphate [c org2]
   Genes: 644042.15.peg.1093_org2 or (644042.15.peg.17_org2 or 644042.15.peg.659_org2 or 644042.15.peg.1090_org2 or 644042.15.peg.186_org2 or 644042.15.peg.187_org2 or 644042.15.peg.97_org2 or 644042.15.peg.3045_org2) or 644042.15.peg.1094_org2 or 644042.15.peg.1092_org2

264. choline transport via ABC system
   ATP [c org2] + Choline [e org2] + Water [c org2] → ADP [c org2] + Choline [c org2] + proton [c org2] + hydrogenphosphate [c org2]
   Genes: 644042.15.peg.1382_org2 and 644042.15.peg.1381_org2 and 644042.15.peg.1384_org2 and 644042.15.peg.1383_org2

265. choline transport via proton symport, reversible
   Choline [e org2] + proton [e org2] ⇌ Choline [c org2] + proton [c org2]
   Genes: 644042.15.peg.2762_org2

266. Choline ABC transport
   ATP [c org2] + Choline sulfate [e org2] + Water [c org2] → ADP [c org2] + Choline sulfate [c org2] + proton [c org2] + hydrogenphosphate [c org2]
   Genes: 644042.15.peg.1382_org2 and 644042.15.peg.1381_org2 and 644042.15.peg.1384_org2 and 644042.15.peg.1383_org2

267. CO2 Transporter via Diffusion
   carbon dioxide [e org2] ⇌ carbon dioxide [c org2]

268. cobalt transport in/out via permease (no H+)
   Co2+ [c org2] ⇌ Co2+ [e org2]
   Genes: 644042.15.peg.1892_org2 or 644042.15.peg.2127_org2

269. L-carnitine transport via ABC system
   ATP [c org2] + L-Carnitine [e org2] + Water [c org2] → ADP [c org2] + L-Carnitine [c org2] + proton [c org2] + hydrogenphosphate [c org2]
   Genes: 644042.15.peg.1382_org2 and 644042.15.peg.1381_org2 and 644042.15.peg.1384_org2 and 644042.15.peg.1383_org2

270. cytosine transport in via proton symport
   cytosine [e org2] + proton [e org2] → cytosine [c org2] + proton [c org2]
   Genes: 644042.15.peg.2801_org2

271. L-cysteine reversible transport via proton symport
   L-cysteine [e org2] + proton [e org2] ⇌ L-cysteine [c org2] + proton [c org2]

Subsystem: Transport, extracellular